# Oxidative phosphorylation - Campylobacter lari NCTC 11845
KEGG pathway cln00190
Organism: Campylobacter lari NCTC 11845 (Prokaryotes > Bacteria > Campylobacterota > Campylobacter)
The steps and any description are KEGG's general ones. This genome's genes are matched to them by orthology.
Class: Metabolism > Energy metabolism

Reactions
- Succinate + Quinone => Fumarate + Hydroquinone. Quinone + Succinate <=> Hydroquinone + Fumarate (R02164, EC 1.3.5.1). Catalysed by succinate dehydrogenase flavoprotein subunit: frdA (UPTC3659_0351); succinate dehydrogenase iron-sulfur subunit: frdB (UPTC3659_0352); succinate dehydrogenase subunit C: frdC (UPTC3659_0350).
- Ubiquinone + NADH + H+ => Ubiquinol + NAD+. Ubiquinone + NADH + H+ + 4 H+ <=> Ubiquinol + NAD+ + 4 H+ (R11945, EC 7.1.1.2). Catalysed by NADH-quinone oxidoreductase subunit A: nuoA (UPTC3659_1658); NADH-quinone oxidoreductase subunit B: nuoB (UPTC3659_1657); NADH-quinone oxidoreductase subunit C: nuoC (UPTC3659_1656); NADH-quinone oxidoreductase subunit D: nuoD (UPTC3659_1655); NADH-quinone oxidoreductase subunit E: UPTC3659_1654; NADH-quinone oxidoreductase subunit F: UPTC3659_1653; NADH-quinone oxidoreductase subunit G: nuoG (UPTC3659_1652); NADH-quinone oxidoreductase subunit H: nuoH (UPTC3659_1651); NADH-quinone oxidoreductase subunit I: nuoI (UPTC3659_1650); NADH-quinone oxidoreductase subunit J: nuoJ (UPTC3659_1649); NADH-quinone oxidoreductase subunit K: nuoK (UPTC3659_1648); NADH-quinone oxidoreductase subunit L: nuoL (UPTC3659_1647); NADH-quinone oxidoreductase subunit M: nuoM (UPTC3659_1646); NADH-quinone oxidoreductase subunit N: nuoN (UPTC3659_1645).

Other genes on the map
- ndh (UPTC3659_1117): NADH:quinone oxidoreductase II [K03885; EC 1.6.5.9]
- petA (UPTC3659_1312): ubiquinol cytochrome c oxidoreductase PetABC, 2Fe-2S subunit [K00411; EC 7.1.1.8]
- petB (UPTC3659_1311): ubiquinol cytochrome c oxidoreductase PetABC, cytochrome b subunit [K00412]
- petC (UPTC3659_1310): ubiquinol cytochrome c oxidoreductase PetABC, membrane-bound cytochrome c subunit [K00413]
- ccoN (UPTC3659_0390): cytochrome c oxidase CcoNOPQ, cbb3-type, subunit I [K00404; EC 7.1.1.9]
- ccoO (UPTC3659_0391): cytochrome c oxidase CcoNOPQ, cbb3-type, membrane-bound monoheme cytochrome c subunit II [K00405]
- ccoQ (UPTC3659_0392): cytochrome c oxidase CcoNOPQ, cbb3-type, subunit IV [K00407]
- ccoP (UPTC3659_0393): cytochrome c oxidase CcoNOPQ, cbb3-type, membrane-bound monoheme cytochrome c subunit III [K00406]
- cccA (UPTC3659_0502): periplasmic monoheme cytochrome c553 [K08738]
- atpA (UPTC3659_0210): ATP synthase, F1 complex, alpha subunit [K02111; EC 7.1.2.2, 7.2.2.1]
- atpD (UPTC3659_0212): ATP synthase, F1 complex, beta subunit [K02112; EC 7.1.2.2, 7.2.2.1]
- atpG (UPTC3659_0211): ATP synthase, F1 complex, gamma subunit [K02115]
- atpH (UPTC3659_0209): ATP synthase, F1 complex, delta subunit [K02113]
- atpC (UPTC3659_0213): ATP synthase, F1 complex, epsilon subunit [K02114]
- atpB (UPTC3659_1437): ATP synthase, F0 complex, a subunit [K02108]
- atpF' (UPTC3659_0207): ATP synthase, F0 complex, b' subunit [K02109]
- atpF (UPTC3659_0208): ATP synthase, F0 complex, b subunit [K02109]
- atpE (UPTC3659_1430): ATP synthase, F0 complex, c subunit [K02110]
- ppa (UPTC3659_0743): inorganic pyrophosphatase [K01507; EC 3.6.1.1]
- ppk (UPTC3659_1234): polyphosphate kinase [K00937; EC 2.7.4.1]
- ppk2 (UPTC3659_1114): polyphosphate kinase 2 [K22468; EC 2.7.4.34]

Modules complete in this genome
- Cytochrome c oxidase, cbb3-type (M00156)
- NADH:quinone oxidoreductase, prokaryotes (M00144)
- Cytochrome bc1 complex respiratory unit (M00151)
- F-type ATPase, prokaryotes and chloroplasts (M00157)
